One subsystem of Path2Models BMID000000140932, a genome-scale metabolic model of Niastella koreensis (strain DSM 17620 / KACC 11465 / GR20-10): 1 reaction.
The model assigns no subsystems; reactions are grouped by the KEGG pathway of their KEGG reaction, so a group may be only a fragment of its pathway. Arrows are two-way because the pipeline did not curate directions.

reaction | equation | compartment | EC | gene rule | PMID
2-trans,6-trans-farnesol:NADP+ 1-oxidoreductase | H(+) + (2E,6E)-farnesal + NADPH <=> (2E,6E)-farnesol + NADP(+) | intracellular | 1.1.1.216 | - | -

Subsystem: Insect hormone biosynthesis